One subsystem of scoGEM_before_transporter_addition (Sco-GEM), a genome-scale metabolic model of Streptomyces coelicolor A3(2): 133 reactions and 28 genes.
The model file names no subsystems; reactions are grouped by the subsystem or pathway that their identifiers have in BiGG, VMH, KEGG or MetaCyc, so a group may be only a fragment of its pathway.

1. acyl-(acyl carrier protein):phosphate acyltransferase (C12:0)
   Dodecanoyl-[acyl-carrier protein] + H+ + Phosphate => acyl carrier protein + Dodecanoly-phosphate (n-C12:0)  (cytoplasm)

2. 2-Methyl-butanoyl-CoA-ACP transacylase, EC 2.3.1.180
   2-Methylbutanoyl-CoA + acyl carrier protein <=> Ante-isovaleryl-ACP (ante-iso-C5:0ACP) + CoA  (cytoplasm)
   Genes: (SCO1271 or SCO2388 or SCO6564) and (SCO2389 or SCO0549 or SCO1267 or SCO1272)

3. Isobutiryl-CoA-ACP transacylase, EC 2.3.1.180
   acyl carrier protein + Isobutyryl-CoA <=> CoA + Isobutyryl-ACP (iso-C4:0ACP)  (cytoplasm)
   Genes: (SCO1271 or SCO2388 or SCO6564) and (SCO2389 or SCO0549 or SCO1267 or SCO1272)

4. Isovaleryl-CoA-ACP transacylase, EC 2.3.1.180
   acyl carrier protein + Isovaleryl-CoA <=> CoA + Isovaleryl-ACP (iso-C5:0ACP)  (cytoplasm)
   Genes: (SCO1271 or SCO2388 or SCO6564) and (SCO2389 or SCO0549 or SCO1267 or SCO1272)

5. acyl-phosphate:glycerol-3-phosphate acyltransferase (C12:0)
   Dodecanoly-phosphate (n-C12:0) + Glycerol 3-phosphate => 1-dodecanoyl-sn-glycerol 3-phosphate + H+ + Phosphate  (cytoplasm)

6. 1-tetradecanoyl-sn-glycerol 3-phosphate O-acyltransferase (n-C12:0), EC 2.3.1.51
   1-dodecanoyl-sn-glycerol 3-phosphate + Dodecanoyl-[acyl-carrier protein] => acyl carrier protein + 1,2-didodecanoyl-sn-glycerol 3-phosphate  (cytoplasm)
   Genes: SCO0920 or SCO1085 or SCO1228 or SCO1566 or SCO1759 or SCO2122

7. CDP-diacylglycerol synthetase (n-C12:0), EC 2.7.7.41
   CTP + H+ + 1,2-didodecanoyl-sn-glycerol 3-phosphate => CDP-1,2-didodecanoylglycerol + Diphosphate  (cytoplasm)
   Genes: SCO5628

8. cardiolipin synthase II (n-C12:0), EC 2.7.8.41
   CDP-1,2-didodecanoylglycerol + Phosphatidylglycerol (didodecanoyl, n-C12:0) => cardiolipin (tetradodecanoyl, n-C12:0) + CMP + H+  (cytoplasm)
   Genes: SCO1389

9. cardiolipin synthase (n-C12:0)
   2 Phosphatidylglycerol (didodecanoyl, n-C12:0) <=> cardiolipin (tetradodecanoyl, n-C12:0) + Glycerol  (cytoplasm)
   Genes: SCO7081

10. cardiolipin synthase (n-C14:0)
   2 Phosphatidylglycerol (ditetradecanoyl, n-C14:0) <=> cardiolipin (tetratetradecanoyl, n-C14:0) + Glycerol  (cytoplasm)
   Genes: SCO7081

11. cardiolipin synthase (n-C14:1)
   2 Phosphatidylglycerol (ditetradec-7-enoyl, n-C14:1) <=> cardiolipin (tetratetradec-7-enoyl, n-C14:1) + Glycerol  (cytoplasm)
   Genes: SCO7081

12. cardiolipin synthase (n-C15:0)
   2 Phosphatidylglycerol (dipentadecanoyl, n-C15:0) <=> cardiolipin (tetrapentadecanoyl, n-C15:0) + Glycerol  (cytoplasm)
   Genes: SCO7081

13. cardiolipin synthase (n-C16:0)
   2 Phosphatidylglycerol (dihexadecanoyl, n-C16:0) <=> cardiolipin (tetrahexadecanoyl, n-C16:0) + Glycerol  (cytoplasm)
   Genes: SCO7081

14. cardiolipin synthase (n-C16:1)
   2 Phosphatidylglycerol (dihexadec-9-enoyl, n-C16:1) <=> cardiolipin (tetrahexadec-9-enoyl, n-C16:1) + Glycerol  (cytoplasm)
   Genes: SCO7081

15. cardiolipin synthase (n-C17:0)
   2 Phosphatidylglycerol (diheptadecanoyl, n-C17:0) <=> cardiolipin (tetraheptadecanoyl, n-C17:0) + Glycerol  (cytoplasm)
   Genes: SCO7081

16. cardiolipin synthase (n-C18:0)
   2 Phosphatidylglycerol (dioctadecanoyl, n-C18:0) <=> cardiolipin (tetraoctadecanoyl, n-C18:0) + Glycerol  (cytoplasm)
   Genes: SCO7081

17. cardiolipin synthase (n-C18:1)
   2 Phosphatidylglycerol (dioctadec-11-enoyl, n-C18:1) <=> cardiolipin (tetraoctadec-11-enoyl, n-C18:1) + Glycerol  (cytoplasm)
   Genes: SCO7081

18. cardiolipin synthase (ante-iso-C15:0)
   2 Phosphatidylglycerol (diante-isopentadecanoyl, ante-iso-C15:0) <=> cardiolipin (ante-isotetrapentadecanoyl, ante-iso-C15:0) + Glycerol  (cytoplasm)
   Genes: SCO7081

19. cardiolipin synthase (ante-iso-C17:0)
   2 Phosphatidylglycerol (diante-isoheptadecanoyl, ante-iso-C17:0) <=> cardiolipin (ante-isotetraheptadecanoyl, ante-iso-C17:0) + Glycerol  (cytoplasm)
   Genes: SCO7081

20. cardiolipin synthase (iso-C14:0)
   2 Phosphatidylglycerol (diisotetradecanoyl, iso-C14:0) <=> cardiolipin (isotetratetradecanoyl, iso-C14:0) + Glycerol  (cytoplasm)
   Genes: SCO7081

21. cardiolipin synthase (iso-C15:0)
   2 Phosphatidylglycerol (diisopentadecanoyl, iso-C15:0) <=> cardiolipin (isotetrapentadecanoyl, iso-C15:0) + Glycerol  (cytoplasm)
   Genes: SCO7081

22. cardiolipin synthase (iso-C16:0)
   2 Phosphatidylglycerol (diisohexadecanoyl, iso-C16:0) <=> cardiolipin (isotetrahexadecanoyl, iso-C16:0) + Glycerol  (cytoplasm)
   Genes: SCO7081

23. cardiolipin synthase (iso-C17:0)
   2 Phosphatidylglycerol (diisoheptadecanoyl, iso-C17:0) <=> cardiolipin (isotetraheptadecanoyl, iso-C17:0) + Glycerol  (cytoplasm)
   Genes: SCO7081

24. cardiolipin synthase (iso-C18:0)
   2 Phosphatidylglycerol (diisooctadecanoyl, iso-C18:0) <=> cardiolipin (isotetraoctadecanoyl, iso-C18:0) + Glycerol  (cytoplasm)
   Genes: SCO7081

25. Phosphatidylglycerol synthase (n-C12:0), EC 2.7.8.5
   CDP-1,2-didodecanoylglycerol + Glycerol 3-phosphate => CMP + H+ + Phosphatidylglycerophosphate (didodecanoyl, n-C12:0)  (cytoplasm)
   Genes: SCO1527 or SCO5753

26. Phosphatidylserine syntase (n-C12:0), EC 2.7.8.8
   CDP-1,2-didodecanoylglycerol + L-Serine => CMP + H+ + phosphatidylserine (didodecanoyl, n-C12:0)  (cytoplasm)
   Genes: SCO6467

27. Phosphatidylserine decarboxylase (n-C12:0), EC 4.1.1.65
   H+ + phosphatidylserine (didodecanoyl, n-C12:0) => CO2 + phosphatidylethanolamine (didodecanoyl, n-C12:0)  (cytoplasm)
   Genes: SCO6468

28. Phosphatidate phosphatase (n-C12:0), EC 3.1.3.4
   H2O + 1,2-didodecanoyl-sn-glycerol 3-phosphate => 1,2-Diacyl-sn-glycerol (didodecanoyl, n-C12:0) + Phosphate  (cytoplasm)

29. acylphosphatase (C12:0), EC 3.6.1.7
   Dodecanoly-phosphate (n-C12:0) + H2O => Dodecanoate (n-C12:0) + 2 H+ + Phosphate  (cytoplasm)
   Genes: SCO5576

30. acyl-(acyl carrier protein):phosphate acyltransferase (C14:0)
   H+ + Tetradecanoyl-[acp] + Phosphate => acyl carrier protein + Tetradecanoyl-phosphate (n-C14:0)  (cytoplasm)

31. acyl-phosphate:glycerol-3-phosphate acyltransferase (C14:0)
   Glycerol 3-phosphate + Tetradecanoyl-phosphate (n-C14:0) => 1-tetradecanoyl-sn-glycerol 3-phosphate + H+ + Phosphate  (cytoplasm)

32. 1-tetradecanoyl-sn-glycerol 3-phosphate O-acyltransferase (n-C14:0), EC 2.3.1.51
   1-tetradecanoyl-sn-glycerol 3-phosphate + Tetradecanoyl-[acp] => acyl carrier protein + 1,2-ditetradecanoyl-sn-glycerol 3-phosphate  (cytoplasm)
   Genes: SCO0920 or SCO1085 or SCO1228 or SCO1566 or SCO1759 or SCO2122

33. CDP-diacylglycerol synthetase (n-C14:0), EC 2.7.7.41
   CTP + H+ + 1,2-ditetradecanoyl-sn-glycerol 3-phosphate => CDP-1,2-ditetradecanoylglycerol + Diphosphate  (cytoplasm)
   Genes: SCO5628

34. cardiolipin synthase II (n-C14:0), EC 2.7.8.41
   CDP-1,2-ditetradecanoylglycerol + Phosphatidylglycerol (ditetradecanoyl, n-C14:0) => cardiolipin (tetratetradecanoyl, n-C14:0) + CMP + H+  (cytoplasm)
   Genes: SCO1389

35. Phosphatidylglycerol synthase (n-C14:0), EC 2.7.8.5
   CDP-1,2-ditetradecanoylglycerol + Glycerol 3-phosphate => CMP + H+ + Phosphatidylglycerophosphate (ditetradecanoyl, n-C14:0)  (cytoplasm)
   Genes: SCO1527 or SCO5753

36. Phosphatidylserine syntase (n-C14:0), EC 2.7.8.8
   CDP-1,2-ditetradecanoylglycerol + L-Serine => CMP + H+ + phosphatidylserine (ditetradecanoyl, n-C14:0)  (cytoplasm)
   Genes: SCO6467

37. Phosphatidylserine decarboxylase (n-C14:0), EC 4.1.1.65
   H+ + phosphatidylserine (ditetradecanoyl, n-C14:0) => CO2 + phosphatidylethanolamine (ditetradecanoyl, n-C14:0)  (cytoplasm)
   Genes: SCO6468

38. Phosphatidate phosphatase (n-C14:0), EC 3.1.3.4
   H2O + 1,2-ditetradecanoyl-sn-glycerol 3-phosphate => 1,2-Diacyl-sn-glycerol (ditetradecanoyl, n-C14:0) + Phosphate  (cytoplasm)

39. acylphosphatase (C14:0), EC 3.6.1.7
   H2O + Tetradecanoyl-phosphate (n-C14:0) => 2 H+ + Phosphate + tetradecanoate (n-C14:0)  (cytoplasm)
   Genes: SCO5576

40. acyl-(acyl carrier protein):phosphate acyltransferase (C14:1)
   H+ + Phosphate + cis-tetradec-7-enoyl-[acyl-carrier protein] (n-C14:1) => acyl carrier protein + Tetradecanoyl-phosphate (n-C14:1)  (cytoplasm)

41. acyl-phosphate:glycerol-3-phosphate acyltransferase (C14:1)
   Glycerol 3-phosphate + Tetradecanoyl-phosphate (n-C14:1) => 1-tetradec-7-enoyl-sn-glycerol 3-phosphate + H+ + Phosphate  (cytoplasm)

42. 1-tetradec-7-enoyl-sn-glycerol 3-phosphate O-acyltransferase (n-C14:1), EC 2.3.1.51
   1-tetradec-7-enoyl-sn-glycerol 3-phosphate + cis-tetradec-7-enoyl-[acyl-carrier protein] (n-C14:1) => acyl carrier protein + 1,2-ditetradec-7-enoyl-sn-glycerol 3-phosphate  (cytoplasm)
   Genes: SCO0920 or SCO1085 or SCO1228 or SCO1566 or SCO1759 or SCO2122

43. CDP-diacylglycerol synthetase (n-C14:1), EC 2.7.7.41
   CTP + H+ + 1,2-ditetradec-7-enoyl-sn-glycerol 3-phosphate => CDP-1,2-ditetradec-7-enoylglycerol + Diphosphate  (cytoplasm)
   Genes: SCO5628

44. cardiolipin synthase II (n-C14:1), EC 2.7.8.41
   CDP-1,2-ditetradec-7-enoylglycerol + Phosphatidylglycerol (ditetradec-7-enoyl, n-C14:1) => cardiolipin (tetratetradec-7-enoyl, n-C14:1) + CMP + H+  (cytoplasm)
   Genes: SCO1389

45. Phosphatidylglycerol synthase (n-C14:1), EC 2.7.8.5
   CDP-1,2-ditetradec-7-enoylglycerol + Glycerol 3-phosphate => CMP + H+ + Phosphatidylglycerophosphate (ditetradec-7-enoyl, n-C14:1)  (cytoplasm)
   Genes: SCO1527 or SCO5753

46. Phosphatidylserine syntase (n-C14:1), EC 2.7.8.8
   CDP-1,2-ditetradec-7-enoylglycerol + L-Serine => CMP + H+ + phosphatidylserine (ditetradec-7-enoyl, n-C14:1)  (cytoplasm)
   Genes: SCO6467

47. Phosphatidylserine decarboxylase (n-C14:1), EC 4.1.1.65
   H+ + phosphatidylserine (ditetradec-7-enoyl, n-C14:1) => CO2 + phosphatidylethanolamine (ditetradec-7-enoyl, n-C14:1)  (cytoplasm)
   Genes: SCO6468

48. Phosphatidate phosphatase (n-C14:1), EC 3.1.3.4
   H2O + 1,2-ditetradec-7-enoyl-sn-glycerol 3-phosphate => 1,2-Diacyl-sn-glycerol (ditetradec-7-enoyl, n-C14:1) + Phosphate  (cytoplasm)

49. acylphosphatase (C14:1), EC 3.6.1.7
   H2O + Tetradecanoyl-phosphate (n-C14:1) => 2 H+ + Phosphate + tetradecenoate (n-C14:1)  (cytoplasm)
   Genes: SCO5576

50. acyl-(acyl carrier protein):phosphate acyltransferase (C16:0)
   H+ + Hexadecanoyl-[acp] + Phosphate => acyl carrier protein + Hexadecanoyl-phosphate (n-C16:0)  (cytoplasm)

51. acyl-phosphate:glycerol-3-phosphate acyltransferase (C16:0)
   Glycerol 3-phosphate + Hexadecanoyl-phosphate (n-C16:0) => 1-hexadecanoyl-sn-glycerol 3-phosphate + H+ + Phosphate  (cytoplasm)

52. 1-hexadecanoyl-sn-glycerol 3-phosphate O-acyltransferase (n-C16:0), EC 2.3.1.51
   1-hexadecanoyl-sn-glycerol 3-phosphate + Hexadecanoyl-[acp] => acyl carrier protein + 1,2-dihexadecanoyl-sn-glycerol 3-phosphate  (cytoplasm)
   Genes: SCO0920 or SCO1085 or SCO1228 or SCO1566 or SCO1759 or SCO2122

53. CDP-diacylglycerol synthetase (n-C16:0), EC 2.7.7.41
   CTP + H+ + 1,2-dihexadecanoyl-sn-glycerol 3-phosphate => CDP-1,2-dihexadecanoylglycerol + Diphosphate  (cytoplasm)
   Genes: SCO5628

54. cardiolipin synthase II (n-C16:0), EC 2.7.8.41
   CDP-1,2-dihexadecanoylglycerol + Phosphatidylglycerol (dihexadecanoyl, n-C16:0) => cardiolipin (tetrahexadecanoyl, n-C16:0) + CMP + H+  (cytoplasm)
   Genes: SCO1389

55. Phosphatidylglycerol synthase (n-C16:0), EC 2.7.8.5
   CDP-1,2-dihexadecanoylglycerol + Glycerol 3-phosphate => CMP + H+ + Phosphatidylglycerophosphate (dihexadecanoyl, n-C16:0)  (cytoplasm)
   Genes: SCO1527 or SCO5753

56. Phosphatidylserine syntase (n-C16:0), EC 2.7.8.8
   CDP-1,2-dihexadecanoylglycerol + L-Serine => CMP + H+ + phosphatidylserine (dihexadecanoyl, n-C16:0)  (cytoplasm)
   Genes: SCO6467

57. Phosphatidylserine decarboxylase (n-C16:0), EC 4.1.1.65
   H+ + phosphatidylserine (dihexadecanoyl, n-C16:0) => CO2 + phosphatidylethanolamine (dihexadecanoyl, n-C16:0)  (cytoplasm)
   Genes: SCO6468

58. Phosphatidate phosphatase (n-C16:0), EC 3.1.3.4
   H2O + 1,2-dihexadecanoyl-sn-glycerol 3-phosphate => 1,2-Diacyl-sn-glycerol (dihexadecanoyl, n-C16:0) + Phosphate  (cytoplasm)

59. acylphosphatase (C16:0), EC 3.6.1.7
   H2O + Hexadecanoyl-phosphate (n-C16:0) => 2 H+ + Hexadecanoate (n-C16:0) + Phosphate  (cytoplasm)
   Genes: SCO5576

60. acyl-(acyl carrier protein):phosphate acyltransferase (C16:1)
   H+ + cis-hexadec-9-enoyl-[acyl-carrier protein] (n-C16:1) + Phosphate => acyl carrier protein + Hexadecanoyl-phosphate (n-C16:1)  (cytoplasm)

61. acyl-phosphate:glycerol-3-phosphate acyltransferase (C16:1)
   Glycerol 3-phosphate + Hexadecanoyl-phosphate (n-C16:1) => 1-hexadec-9-enoyl-sn-glycerol 3-phosphate + H+ + Phosphate  (cytoplasm)

62. 1-hexadec-7-enoyl-sn-glycerol 3-phosphate O-acyltransferase (n-C16:1), EC 2.3.1.51
   1-hexadec-9-enoyl-sn-glycerol 3-phosphate + cis-hexadec-9-enoyl-[acyl-carrier protein] (n-C16:1) => acyl carrier protein + 1,2-dihexadec-9-enoyl-sn-glycerol 3-phosphate  (cytoplasm)
   Genes: SCO0920 or SCO1085 or SCO1228 or SCO1566 or SCO1759 or SCO2122

63. CDP-diacylglycerol synthetase (n-C16:1), EC 2.7.7.41
   CTP + H+ + 1,2-dihexadec-9-enoyl-sn-glycerol 3-phosphate => CDP-1,2-dihexadec-9-enoylglycerol + Diphosphate  (cytoplasm)
   Genes: SCO5628

64. cardiolipin synthase II (n-C16:1), EC 2.7.8.41
   CDP-1,2-dihexadec-9-enoylglycerol + Phosphatidylglycerol (dihexadec-9-enoyl, n-C16:1) => cardiolipin (tetrahexadec-9-enoyl, n-C16:1) + CMP + H+  (cytoplasm)
   Genes: SCO1389

65. Phosphatidylglycerol synthase (n-C16:1), EC 2.7.8.5
   CDP-1,2-dihexadec-9-enoylglycerol + Glycerol 3-phosphate => CMP + H+ + Phosphatidylglycerophosphate (dihexadec-9-enoyl, n-C16:1)  (cytoplasm)
   Genes: SCO1527 or SCO5753

66. Phosphatidylserine syntase (n-C16:1), EC 2.7.8.8
   CDP-1,2-dihexadec-9-enoylglycerol + L-Serine => CMP + H+ + phosphatidylserine (dihexadec-9-enoyl, n-C16:1)  (cytoplasm)
   Genes: SCO6467

67. Phosphatidylserine decarboxylase (n-C16:1), EC 4.1.1.65
   H+ + phosphatidylserine (dihexadec-9-enoyl, n-C16:1) => CO2 + phosphatidylethanolamine (dihexadec-9enoyl, n-C16:1)  (cytoplasm)
   Genes: SCO6468

68. Phosphatidate phosphatase (n-C16:1), EC 3.1.3.4
   H2O + 1,2-dihexadec-9-enoyl-sn-glycerol 3-phosphate => 1,2-Diacyl-sn-glycerol (dihexadec-9-enoyl, n-C16:1) + Phosphate  (cytoplasm)

69. acylphosphatase (C16:1), EC 3.6.1.7
   H2O + Hexadecanoyl-phosphate (n-C16:1) => 2 H+ + Hexadecenoate (n-C16:1) + Phosphate  (cytoplasm)
   Genes: SCO5576

70. acyl-(acyl carrier protein):phosphate acyltransferase (C18:0)
   H+ + Octadecanoyl-ACP (n-C18:0ACP) + Phosphate => acyl carrier protein + Octadecanoyl-phosphate (n-C18:0)  (cytoplasm)

71. acyl-phosphate:glycerol-3-phosphate acyltransferase (C18:0)
   Glycerol 3-phosphate + Octadecanoyl-phosphate (n-C18:0) => 1-octadecanoyl-sn-glycerol 3-phosphate + H+ + Phosphate  (cytoplasm)

72. 1-octadecanoyl-sn-glycerol 3-phosphate O-acyltransferase (n-C18:0), EC 2.3.1.51
   1-octadecanoyl-sn-glycerol 3-phosphate + Octadecanoyl-ACP (n-C18:0ACP) => acyl carrier protein + 1,2-dioctadecanoyl-sn-glycerol 3-phosphate  (cytoplasm)
   Genes: SCO0920 or SCO1085 or SCO1228 or SCO1566 or SCO1759 or SCO2122

73. CDP-diacylglycerol synthetase (n-C18:0), EC 2.7.7.41
   CTP + H+ + 1,2-dioctadecanoyl-sn-glycerol 3-phosphate => CDP-1,2-dioctadecanoylglycerol + Diphosphate  (cytoplasm)
   Genes: SCO5628

74. cardiolipin synthase II (n-C18:0), EC 2.7.8.41
   CDP-1,2-dioctadecanoylglycerol + Phosphatidylglycerol (dioctadecanoyl, n-C18:0) => cardiolipin (tetraoctadecanoyl, n-C18:0) + CMP + H+  (cytoplasm)
   Genes: SCO1389

75. Phosphatidylglycerol synthase (n-C18:0), EC 2.7.8.5
   CDP-1,2-dioctadecanoylglycerol + Glycerol 3-phosphate => CMP + H+ + Phosphatidylglycerophosphate (dioctadecanoyl, n-C18:0)  (cytoplasm)
   Genes: SCO1527 or SCO5753

76. Phosphatidylserine syntase (n-C18:0), EC 2.7.8.8
   CDP-1,2-dioctadecanoylglycerol + L-Serine => CMP + H+ + phosphatidylserine (dioctadecanoyl, n-C18:0)  (cytoplasm)
   Genes: SCO6467

77. Phosphatidylserine decarboxylase (n-C18:0), EC 4.1.1.65
   H+ + phosphatidylserine (dioctadecanoyl, n-C18:0) => CO2 + phosphatidylethanolamine (dioctadecanoyl, n-C18:0)  (cytoplasm)
   Genes: SCO6468

78. Phosphatidate phosphatase (n-C18:0), EC 3.1.3.4
   H2O + 1,2-dioctadecanoyl-sn-glycerol 3-phosphate => 1,2-Diacyl-sn-glycerol (dioctadecanoyl, n-C18:0) + Phosphate  (cytoplasm)

79. acylphosphatase (C18:0), EC 3.6.1.7
   H2O + Octadecanoyl-phosphate (n-C18:0) => 2 H+ + octadecanoate (n-C18:0) + Phosphate  (cytoplasm)
   Genes: SCO5576

80. acyl-(acyl carrier protein):phosphate acyltransferase (C18:1)
   H+ + cis-octadec-11-enoyl-[acyl-carrier protein] (n-C18:1) + Phosphate => acyl carrier protein + Octadecanoyl-phosphate (n-C18:1)  (cytoplasm)

81. acyl-phosphate:glycerol-3-phosphate acyltransferase (C18:1)
   Glycerol 3-phosphate + Octadecanoyl-phosphate (n-C18:1) => 1-octadec-11-enoyl-sn-glycerol 3-phosphate + H+ + Phosphate  (cytoplasm)

82. 1-octadec-7-enoyl-sn-glycerol 3-phosphate O-acyltransferase (n-C18:1), EC 2.3.1.51
   1-octadec-11-enoyl-sn-glycerol 3-phosphate + cis-octadec-11-enoyl-[acyl-carrier protein] (n-C18:1) => acyl carrier protein + 1,2-dioctadec-11-enoyl-sn-glycerol 3-phosphate  (cytoplasm)
   Genes: SCO0920 or SCO1085 or SCO1228 or SCO1566 or SCO1759 or SCO2122

83. CDP-diacylglycerol synthetase (n-C18:1), EC 2.7.7.41
   CTP + H+ + 1,2-dioctadec-11-enoyl-sn-glycerol 3-phosphate => CDP-1,2-dioctadec-11-enoylglycerol + Diphosphate  (cytoplasm)
   Genes: SCO5628

84. cardiolipin synthase II (n-C18:1), EC 2.7.8.41
   CDP-1,2-dioctadec-11-enoylglycerol + Phosphatidylglycerol (dioctadec-11-enoyl, n-C18:1) => cardiolipin (tetraoctadec-11-enoyl, n-C18:1) + CMP + H+  (cytoplasm)
   Genes: SCO1389

85. Phosphatidylglycerol synthase (n-C18:1), EC 2.7.8.5
   CDP-1,2-dioctadec-11-enoylglycerol + Glycerol 3-phosphate => CMP + H+ + Phosphatidylglycerophosphate (dioctadec-11-enoyl, n-C18:1)  (cytoplasm)
   Genes: SCO1527 or SCO5753

86. Phosphatidylserine syntase (n-C18:1), EC 2.7.8.8
   CDP-1,2-dioctadec-11-enoylglycerol + L-Serine => CMP + H+ + phosphatidylserine (dioctadec-11-enoyl, n-C18:1)  (cytoplasm)
   Genes: SCO6467

87. phosphatidylserine decarboxylase, EC 4.1.1.65
   H+ + phosphatidylserine (dioctadec-11-enoyl, n-C18:1) => CO2 + L-1-PHOSPHATIDYL-ETHANOLAMINE  (cytoplasm)
   Genes: SCO6468

88. Phosphatidylserine decarboxylase (n-C18:1), EC 4.1.1.65
   H+ + phosphatidylserine (dioctadec-11-enoyl, n-C18:1) => CO2 + phosphatidylethanolamine (dioctadec-11-enoyl, n-C18:1)  (cytoplasm)
   Genes: SCO6468

89. Phosphatidate phosphatase (n-C18:1), EC 3.1.3.4
   H2O + 1,2-dioctadec-11-enoyl-sn-glycerol 3-phosphate => 1,2-Diacyl-sn-glycerol (dioctadec-11-enoyl, n-C18:1) + Phosphate  (cytoplasm)

90. acylphosphatase (C18:1), EC 3.6.1.7
   H2O + Octadecanoyl-phosphate (n-C18:1) => 2 H+ + octadecenoate (n-C18:1) + Phosphate  (cytoplasm)
   Genes: SCO5576

91. CDP-diacylglycerol synthetase (n-C15:0), EC 2.7.7.41
   CTP + H+ + 1,2-dipentadecanoyl-sn-glycerol 3-phosphate => CDP-1,2-dipentadecanoylglycerol + Diphosphate  (cytoplasm)
   Genes: SCO5628

92. cardiolipin synthase II (n-C15:0), EC 2.7.8.41
   CDP-1,2-dipentadecanoylglycerol + Phosphatidylglycerol (dipentadecanoyl, n-C15:0) => cardiolipin (tetrapentadecanoyl, n-C15:0) + CMP + H+  (cytoplasm)
   Genes: SCO1389

93. Phosphatidylglycerol synthase (n-C15:0), EC 2.7.8.5
   CDP-1,2-dipentadecanoylglycerol + Glycerol 3-phosphate => CMP + H+ + Phosphatidylglycerophosphate (dipentadecanoyl, n-C15:0)  (cytoplasm)
   Genes: SCO1527 or SCO5753

94. CDP-diacylglycerol synthetase (n-C17:0), EC 2.7.7.41
   CTP + H+ + 1,2-diheptadecanoyl-sn-glycerol 3-phosphate => CDP-1,2-diheptadecanoylglycerol + Diphosphate  (cytoplasm)
   Genes: SCO5628

95. cardiolipin synthase II (n-C17:0), EC 2.7.8.41
   CDP-1,2-diheptadecanoylglycerol + Phosphatidylglycerol (diheptadecanoyl, n-C17:0) => cardiolipin (tetraheptadecanoyl, n-C17:0) + CMP + H+  (cytoplasm)
   Genes: SCO1389

96. Phosphatidylglycerol synthase (n-C17:0), EC 2.7.8.5
   CDP-1,2-diheptadecanoylglycerol + Glycerol 3-phosphate => CMP + H+ + Phosphatidylglycerophosphate (diheptadecanoyl, n-C17:0)  (cytoplasm)
   Genes: SCO1527 or SCO5753

97. CDP-diacylglycerol synthetase (ante-iso-C15:0), EC 2.7.7.41
   CTP + H+ + 1,2-diante-isopentadecanoyl-sn-glycerol 3-phosphate => CDP-1,2-diante-isopentadecanoylglycerol + Diphosphate  (cytoplasm)
   Genes: SCO5628

98. cardiolipin synthase II (ante-iso-C15:0), EC 2.7.8.41
   CDP-1,2-diante-isopentadecanoylglycerol + Phosphatidylglycerol (diante-isopentadecanoyl, ante-iso-C15:0) => cardiolipin (ante-isotetrapentadecanoyl, ante-iso-C15:0) + CMP + H+  (cytoplasm)
   Genes: SCO1389

99. Phosphatidylglycerol synthase (ante-iso-C15:0), EC 2.7.8.5
   CDP-1,2-diante-isopentadecanoylglycerol + Glycerol 3-phosphate => CMP + H+ + Phosphatidylglycerophosphate (diante-isopentadecanoyl, ante-iso-C15:0)  (cytoplasm)
   Genes: SCO1527 or SCO5753

100. CDP-diacylglycerol synthetase (ante-iso-C17:0), EC 2.7.7.41
   CTP + H+ + 1,2-diante-isoheptadecanoyl-sn-glycerol 3-phosphate => CDP-1,2-diante-isoheptadecanoylglycerol + Diphosphate  (cytoplasm)
   Genes: SCO5628

101. cardiolipin synthase II (ante-iso-C17:0), EC 2.7.8.41
   CDP-1,2-diante-isoheptadecanoylglycerol + Phosphatidylglycerol (diante-isoheptadecanoyl, ante-iso-C17:0) => cardiolipin (ante-isotetraheptadecanoyl, ante-iso-C17:0) + CMP + H+  (cytoplasm)
   Genes: SCO1389

102. Phosphatidylglycerol synthase (ante-iso-C17:0), EC 2.7.8.5
   CDP-1,2-diante-isoheptadecanoylglycerol + Glycerol 3-phosphate => CMP + H+ + Phosphatidylglycerophosphate (diante-isoheptadecanoyl, ante-iso-C17:0)  (cytoplasm)
   Genes: SCO1527 or SCO5753

103. CDP-diacylglycerol synthetase (iso-C14:0), EC 2.7.7.41
   CTP + H+ + 1,2-diisotetradecanoyl-sn-glycerol 3-phosphate => CDP-1,2-diisotetradecanoylglycerol + Diphosphate  (cytoplasm)
   Genes: SCO5628

104. cardiolipin synthase II (iso-C14:0), EC 2.7.8.41
   CDP-1,2-diisotetradecanoylglycerol + Phosphatidylglycerol (diisotetradecanoyl, iso-C14:0) => cardiolipin (isotetratetradecanoyl, iso-C14:0) + CMP + H+  (cytoplasm)
   Genes: SCO1389

105. Phosphatidylglycerol synthase (iso-C14:0), EC 2.7.8.5
   CDP-1,2-diisotetradecanoylglycerol + Glycerol 3-phosphate => CMP + H+ + Phosphatidylglycerophosphate (diisotetradecanoyl, iso-C14:0)  (cytoplasm)
   Genes: SCO1527 or SCO5753

106. CDP-diacylglycerol synthetase (iso-C15:0), EC 2.7.7.41
   CTP + H+ + 1,2-diisopentadecanoyl-sn-glycerol 3-phosphate => CDP-1,2-diisopentadecanoylglycerol + Diphosphate  (cytoplasm)
   Genes: SCO5628

107. cardiolipin synthase II (iso-C15:0), EC 2.7.8.41
   CDP-1,2-diisopentadecanoylglycerol + Phosphatidylglycerol (diisopentadecanoyl, iso-C15:0) => cardiolipin (isotetrapentadecanoyl, iso-C15:0) + CMP + H+  (cytoplasm)
   Genes: SCO1389

108. Phosphatidylglycerol synthase (iso-C15:0), EC 2.7.8.5
   CDP-1,2-diisopentadecanoylglycerol + Glycerol 3-phosphate => CMP + H+ + Phosphatidylglycerophosphate (diisopentadecanoyl, iso-C15:0)  (cytoplasm)
   Genes: SCO1527 or SCO5753

109. CDP-diacylglycerol synthetase (iso-C16:0), EC 2.7.7.41
   CTP + H+ + 1,2-diisohexadecanoyl-sn-glycerol 3-phosphate => CDP-1,2-diisohexadecanoylglycerol + Diphosphate  (cytoplasm)
   Genes: SCO5628

110. cardiolipin synthase II (iso-C16:0), EC 2.7.8.41
   CDP-1,2-diisohexadecanoylglycerol + Phosphatidylglycerol (diisohexadecanoyl, iso-C16:0) => cardiolipin (isotetrahexadecanoyl, iso-C16:0) + CMP + H+  (cytoplasm)
   Genes: SCO1389

111. Phosphatidylglycerol synthase (iso-C16:0), EC 2.7.8.5
   CDP-1,2-diisohexadecanoylglycerol + Glycerol 3-phosphate => CMP + H+ + Phosphatidylglycerophosphate (diisohexadecanoyl, iso-C16:0)  (cytoplasm)
   Genes: SCO1527 or SCO5753

112. CDP-diacylglycerol synthetase (iso-C17:0), EC 2.7.7.41
   CTP + H+ + 1,2-diisoheptadecanoyl-sn-glycerol 3-phosphate => CDP-1,2-diisoheptadecanoylglycerol + Diphosphate  (cytoplasm)
   Genes: SCO5628

113. cardiolipin synthase II (iso-C17:0), EC 2.7.8.41
   CDP-1,2-diisoheptadecanoylglycerol + Phosphatidylglycerol (diisoheptadecanoyl, iso-C17:0) => cardiolipin (isotetraheptadecanoyl, iso-C17:0) + CMP + H+  (cytoplasm)
   Genes: SCO1389

114. Phosphatidylglycerol synthase (iso-C17:0), EC 2.7.8.5
   CDP-1,2-diisoheptadecanoylglycerol + Glycerol 3-phosphate => CMP + H+ + Phosphatidylglycerophosphate (diisoheptadecanoyl, iso-C17:0)  (cytoplasm)
   Genes: SCO1527 or SCO5753

115. CDP-diacylglycerol synthetase (iso-C18:0), EC 2.7.7.41
   CTP + H+ + 1,2-diisooctadecanoyl-sn-glycerol 3-phosphate => CDP-1,2-diisooctadecanoylglycerol + Diphosphate  (cytoplasm)
   Genes: SCO5628

116. cardiolipin synthase II (iso-C18:0), EC 2.7.8.41
   CDP-1,2-diisooctadecanoylglycerol + Phosphatidylglycerol (diisooctadecanoyl, iso-C18:0) => cardiolipin (isotetraoctadecanoyl, iso-C18:0) + CMP + H+  (cytoplasm)
   Genes: SCO1389

117. Phosphatidylglycerol synthase (iso-C18:0), EC 2.7.8.5
   CDP-1,2-diisooctadecanoylglycerol + Glycerol 3-phosphate => CMP + H+ + Phosphatidylglycerophosphate (diisooctadecanoyl, iso-C18:0)  (cytoplasm)
   Genes: SCO1527 or SCO5753

118. Glycerophosphodiester phosphodiesterase (Glycerophosphocholine), EC 3.1.4.46
   sn-Glycero-3-phosphocholine + H2O => Choline + Glycerol 3-phosphate + H+  (cytoplasm)
   Genes: SCO1090 or SCO1419 or SCO1565 or SCO1968 or SCO3976 or SCO5661 or SCO7550

119. Glycerophosphodiester phosphodiesterase (Glycerophosphocholine), EC 3.1.4.46
   sn-Glycero-3-phosphocholine + H2O => Choline + Glycerol 3-phosphate + H+  (extracellular)
   Genes: SCO1090 or SCO1419 or SCO1565 or SCO1968 or SCO3976 or SCO5661 or SCO7550

120. Glycerophosphodiester phosphodiesterase (Glycerophosphoethanolamine), EC 3.1.4.46
   sn-Glycero-3-phosphoethanolamine + H2O => Ethanolamine + Glycerol 3-phosphate + H+  (cytoplasm)
   Genes: SCO1090 or SCO1419 or SCO1565 or SCO1968 or SCO3976 or SCO5661 or SCO7550

121. Glycerophosphodiester phosphodiesterase (Glycerophosphoethanolamine), EC 3.1.4.46
   sn-Glycero-3-phosphoethanolamine + H2O => Ethanolamine + Glycerol 3-phosphate + H+  (extracellular)
   Genes: SCO1090 or SCO1419 or SCO1565 or SCO1968 or SCO3976 or SCO5661 or SCO7550

122. Glycerophosphodiester phosphodiesterase (Glycerophosphoserine), EC 3.1.4.46
   Glycerophosphoserine + H2O => Glycerol 3-phosphate + H+ + L-Serine  (cytoplasm)
   Genes: SCO1090 or SCO1419 or SCO3976 or SCO5661

123. Glycerophosphodiester phosphodiesterase (Glycerophosphoglycerol), EC 3.1.4.46
   Glycerophosphoglycerol + H2O => Glycerol 3-phosphate + Glycerol + H+  (cytoplasm)
   Genes: SCO1090 or SCO1419 or SCO3976 or SCO5661

124. Glycerophosphodiester phosphodiesterase (Glycerophosphoinositol), EC 3.1.4.44
   sn-Glycero-3-phospho-1-inositol + H2O => Glycerol 3-phosphate + H+ + myo-Inositol  (cytoplasm)
   Genes: SCO1090 or SCO1419 or SCO3976 or SCO5661

125. Phosphatidylserine decarboxylase (n-C15:0), EC 4.1.1.65
   H+ + phosphatidylserine (dipentadecanoyl, n-C15:0) => CO2 + phosphatidylethanolamine (dipentadecanoyl, n-C15:0)  (cytoplasm)
   Genes: SCO6468

126. Phosphatidylserine decarboxylase (n-C17:0), EC 4.1.1.65
   H+ + phosphatidylserine (diheptadecanoyl, n-C17:0) => CO2 + phosphatidylethanolamine (diheptadecanoyl, n-C17:0)  (cytoplasm)
   Genes: SCO6468

127. Phosphatidylserine decarboxylase (ante-iso-C15:0), EC 4.1.1.65
   H+ + phosphatidylserine (diante-isopentadecanoyl, ante-iso-C15:0) => CO2 + phosphatidylethanolamine (diante-isopentadecanoyl, ante-iso-C15:0)  (cytoplasm)
   Genes: SCO6468

128. Phosphatidylserine decarboxylase (ante-iso-C17:0), EC 4.1.1.65
   H+ + phosphatidylserine (diante-isoheptadecanoyl, ante-iso-C17:0) => CO2 + phosphatidylethanolamine (diante-isoheptadecanoyl, ante-iso-C17:0)  (cytoplasm)
   Genes: SCO6468

129. Phosphatidylserine decarboxylase (iso-C14:0), EC 4.1.1.65
   H+ + phosphatidylserine (diisotetradecanoyl, iso-C14:0) => CO2 + phosphatidylethanolamine (diisotetradecanoyl, iso-C14:0)  (cytoplasm)
   Genes: SCO6468

130. Phosphatidylserine decarboxylase (iso-C15:0), EC 4.1.1.65
   H+ + phosphatidylserine (diisopentadecanoyl, iso-C15:0) => CO2 + phosphatidylethanolamine (diisopentadecanoyl, iso-C15:0)  (cytoplasm)
   Genes: SCO6468

131. Phosphatidylserine decarboxylase (iso-C16:0), EC 4.1.1.65
   H+ + phosphatidylserine (diisohexadecanoyl, iso-C16:0) => CO2 + phosphatidylethanolamine (diisohexadecanoyl, iso-C16:0)  (cytoplasm)
   Genes: SCO6468

132. Phosphatidylserine decarboxylase (iso-C17:0), EC 4.1.1.65
   H+ + phosphatidylserine (diisoheptadecanoyl, iso-C17:0) => CO2 + phosphatidylethanolamine (diisoheptadecanoyl, iso-C17:0)  (cytoplasm)
   Genes: SCO6468

133. Phosphatidylserine decarboxylase (iso-C18:0), EC 4.1.1.65
   H+ + phosphatidylserine (diisooctadecanoyl, iso-C18:0) => CO2 + phosphatidylethanolamine (diisooctadecanoyl, iso-C18:0)  (cytoplasm)
   Genes: SCO6468

Genes: SCO1271, SCO2388, SCO6564, SCO2389, SCO0549, SCO1267, SCO1272, SCO0920, SCO1085, SCO1228, SCO1566, SCO1759, SCO2122, SCO5576, SCO7081, SCO1389, SCO5628, SCO1090, SCO1419, SCO1565, SCO1968, SCO3976, SCO5661, SCO7550, SCO1527, SCO5753, SCO6468, SCO6467

Subsystem: Glycerophospholipid metabolism